KBase model GCF_000155735.2: Arginine and proline metabolism
Organism: Octadecabacter arcticus 238
23 reactions and 35 genes.
The model file names no subsystems; reactions are grouped by the subsystem or pathway that their identifiers have in BiGG, VMH, KEGG or MetaCyc, so a group may be only a fragment of its pathway.

- 2-Oxoglutarate + N-Acetylornithine <=> L-Glutamate + 2-Acetamido-5-oxopentanoate in the cytosol. N2-Acetyl-L-ornithine:2-oxoglutarate aminotransferase (EC 2.6.1.11), encoded by OA238_RS18365.
- ATP + L-Glutamate <=> ADP + L-Glutamyl 5-phosphate in the cytosol. ATP:L-glutamate 5-phosphotransferase (EC 2.7.2.11), encoded by OA238_RS18850 and OA238_RS10235.
- NADPH + H+ + L-Glutamyl 5-phosphate => NADP + Phosphate + L-Glutamate5-semialdehyde in the cytosol. L-glutamate-5-semialdehyde:NADP+ 5-oxidoreductase (phosphorylating) (EC 1.2.1.41), encoded by OA238_RS10240 and OA238_RS18840.
- L-Glutamate5-semialdehyde => H2O + H+ + 1-Pyrroline-5-carboxylate in the cytosol. L-glutamate 5-semialdehyde dehydratase (spontaneous), no gene assigned.
- FAD + L-Proline <=> FADH2 + 1-Pyrroline-5-carboxylate in the cytosol. Proline dehydrogenase (EC 1.5.99.8), encoded by OA238_RS05300.
- NADP + L-Proline <=> NADPH + 2 H+ + 1-Pyrroline-5-carboxylate in the cytosol. L-Proline:NADP+ 5-oxidoreductase (EC 1.5.1.2), encoded by OA238_RS18665 and OA238_RS18845.
- NAD + L-Proline <=> NADH + 2 H+ + 1-Pyrroline-5-carboxylate in the cytosol. L-Proline:NAD+ 5-oxidoreductase (EC 1.5.1.2), encoded by OA238_RS18665 and OA238_RS18845.
- H2O + NAD + L-Glutamate5-semialdehyde => NADH + L-Glutamate + 2 H+ in the cytosol. L-Glutamate 5-semialdehyde:NAD+ oxidoreductase (EC 1.2.1.88, 1.5.1.12), encoded by OA238_RS05300.
- Acetyl-CoA + L-Glutamate => CoA + H+ + N-Acetyl-L-glutamate in the cytosol. Acetyl-CoA:L-glutamate N-acetyltransferase (EC 2.3.1.1), encoded by OA238_RS24650.
- L-Glutamate + N-Acetylornithine <=> Ornithine + N-Acetyl-L-glutamate in the cytosol. N2-Acetyl-L-ornithine:L-glutamate N-acetyltransferase (EC 2.3.1.35), encoded by OA238_RS24650.
- Ornithine => NH3 + L-Proline in the cytosol. L-ornithine ammonia-lyase (cyclizing; L-proline-forming) (EC 4.3.1.12), encoded by OA238_RS12940 and OA238_RS26215 and OA238_RS00625 and OA238_RS02985 and OA238_RS11710.
- H2O + N-Acetylornithine <=> Acetate + Ornithine in the cytosol. N2-Acetyl-L-ornithine amidohydrolase (EC 3.5.1.14, 3.5.1.16), encoded by OA238_RS17215 and OA238_RS13935.
- Ornithine + Carbamoylphosphate => Phosphate + H+ + Citrulline in the cytosol. Carbamoyl-phosphate:L-ornithine carbamoyltransferase (EC 2.1.3.3), encoded by OA238_RS18360.
- Ornithine + H+ => CO2 + Putrescine in the cytosol. L-ornithine carboxy-lyase (putrescine-forming) (EC 4.1.1.17), no gene assigned.
- ATP + N-Acetyl-L-glutamate <=> ADP + n-acetylglutamyl-phosphate in the cytosol. ATP:N-acetyl-L-glutamate 5-phosphotransferase (EC 2.7.2.8), encoded by OA238_RS20080.
- NADPH + H+ + n-acetylglutamyl-phosphate => NADP + Phosphate + 2-Acetamido-5-oxopentanoate in the cytosol. N-acetyl-L-glutamate-5-semialdehyde:NADP+ 5-oxidoreductase (phosphrylating) (EC 1.2.1.38), encoded by OA238_RS06545.
- H2O + 4-Guanidinobutanamide => NH3 + 4-Guanidinobutanoate in the cytosol. 4-Guanidinobutanamide amidohydrolase (EC 3.5.1.4), encoded by OA238_RS26190.
- H2O + L-Arginine => Ornithine + Urea in the cytosol. L-Arginine amidinohydrolase (EC 3.5.3.1), encoded by OA238_RS11700.
- FAD + trans-4-Hydroxy-L-proline <=> FADH2 + 3-Hydroxy-L-1-pyrroline-5-carboxylate in the cytosol. trans-4-Hydroxy-L-proline:(acceptor) oxidoreductase (EC 1.5.-.-), encoded by OA238_RS05300.
- H2O + Agmatine => Urea + Putrescine in the cytosol. Agmatine amidinohydrolase (EC 3.5.3.11), encoded by OA238_RS12440.
- H2O + NADP + 4-Aminobutanal => NADPH + 2 H+ + GABA in the cytosol. 4-Aminobutyraldehyde:NAD+ oxidoreductase (EC 1.2.1.3), encoded by OA238_RS19250 and OA238_RS26285 and OA238_RS24770 and OA238_RS14665 and OA238_RS26345 and OA238_RS17240 and OA238_RS27205 and OA238_RS28205 and OA238_RS18915 and OA238_RS26435.
- H2O + NAD + 4-Aminobutanal => NADH + 2 H+ + GABA in the cytosol. 4-aminobutanal:NAD+ 1-oxidoreductase (EC 1.2.1.-, 1.2.1.19, 1.2.1.3), encoded by OA238_RS19250 and OA238_RS26285 and OA238_RS24770 and OA238_RS14665 and OA238_RS26345 and OA238_RS17240 and OA238_RS28205 and OA238_RS27205 and OA238_RS18915 and OA238_RS26435.
- H2O + 3 H+ + Allophanate => 2 CO2 + 2 NH3 in the cytosol. Urea-1-carboxylate amidohydrolase (EC 3.5.1.54), encoded by OA238_RS23565 and OA238_RS03475 and OA238_RS23560.

Genes: OA238_RS18850, OA238_RS10235, OA238_RS24650, OA238_RS12940, OA238_RS26215, OA238_RS00625, OA238_RS02985, OA238_RS11710, OA238_RS05300, OA238_RS18365, OA238_RS26190, OA238_RS20080, OA238_RS11700, OA238_RS18665, OA238_RS18845, OA238_RS17215, OA238_RS13935, OA238_RS12440, OA238_RS19250, OA238_RS26285, OA238_RS24770, OA238_RS14665, OA238_RS26345, OA238_RS17240, OA238_RS27205, OA238_RS28205, OA238_RS18915, OA238_RS26435, OA238_RS10240, OA238_RS18840, OA238_RS06545, OA238_RS23565, OA238_RS03475, OA238_RS23560, OA238_RS18360